Gut microbiome atlas model msp_0282: Chloroalkane and chloroalkene degradation
Organism: Ruminococcus sp. CAG:330 (metagenomic species pangenome msp_0282)
3 reactions.
The model file names no subsystems; reactions are grouped by the subsystem or pathway that their identifiers have in BiGG, VMH, KEGG or MetaCyc, so a group may be only a fragment of its pathway.

- H2O + Ethylene oxide -> 1,2-Ethanediol in the cytosol. ethylene oxide hydrolase (EC 3.3.2.10), no gene assigned.
- NAD + trans-3-Chloro-2-propene-1-ol <-> NADH + H+ + 3-Chloroallyl aldehyde in the cytosol. trans-3-Chloro-2-propene-1-ol:NAD+ oxidoreductase (EC 1.1.1.1), no gene assigned.
- NAD + cis-3-Chloro-2-propene-1-ol <-> NADH + H+ + cis-3-Chloroallyl aldehyde in the cytosol. cis-3-Chloro-2-propene-1-ol:NAD+ oxidoreductase (EC 1.1.1.1), no gene assigned.